phosphatidylglycerol synthesis, chloroplast in an organism or community that the file does not name
Subsystem of Model Exported from COBRA Toolbox (emilpaulitz/PCM), a genome-scale metabolic model of an organism or community that the file does not name. It holds 4 reactions and 7 genes.

1. palmitoyl-glycerolipid 3-E-desaturase, EC 1.14.19.43
   O2, oxygen [chloroplast] + 2 H+, proton [chloroplast] + 2 Reduced ferredoxin [chloroplast] + [GP0401] PG(18:1(9Z)/16:0), prokaryotic [chloroplastMembrane] -> 2 H2O, water [chloroplast] + 2 Oxidized ferredoxin [chloroplast] + [GP0401] PG(18:1(9Z)/16:1(3E)), prokaryotic [chloroplastMembrane]
   Genes: ATKyr_1_1G55170 or ATKyr_1_2G23970 or ATKyr_1_4G34290

2. phosphatidylglycerol-phosphate phosphatase, EC 3.1.3.27
   H2O, water [chloroplast] + [GP0501] PGP(18:1(9Z)/16:0), prokaryotic [chloroplastMembrane] -> Orthophosphate [chloroplast] + [GP0401] PG(18:1(9Z)/16:0), prokaryotic [chloroplastMembrane]
   Genes: ATKyr_1_3G53810
   KEGG R02029; MetaNetX MNXR147493

3. omega-6 fatty acid desaturase, chloroplastic, EC 1.14.19.23
   O2, oxygen [chloroplast] + 2 H+, proton [chloroplast] + 2 Reduced ferredoxin [chloroplast] + [GP0401] PG(18:1(9Z)/16:1(3E)), prokaryotic [chloroplastMembrane] -> 2 H2O, water [chloroplast] + 2 Oxidized ferredoxin [chloroplast] + [GP0401] PG(18:2(9Z,12Z)/16:1(3E)), prokaryotic [chloroplastMembrane]
   Genes: ATKyr_1_4G38270

4. sn-2 acyl-lipid omega-3 desaturase, chloroplastic, EC 1.14.19.35
   O2, oxygen [chloroplast] + 2 H+, proton [chloroplast] + 2 Reduced ferredoxin [chloroplast] + [GP0401] PG(18:2(9Z,12Z)/16:1(3E)), prokaryotic [chloroplastMembrane] -> 2 H2O, water [chloroplast] + 2 Oxidized ferredoxin [chloroplast] + [GP0401] PG(18:3(9Z,12Z,15Z)/16:1(3E)), prokaryotic [chloroplastMembrane]
   Genes: ATKyr_1_3G20070 or ATKyr_1_5G14310
   Evidence: PMID 15545277

Genes: ATKyr_1_1G55170, ATKyr_1_2G23970, ATKyr_1_4G34290, ATKyr_1_4G38270, ATKyr_1_3G20070, ATKyr_1_5G14310, ATKyr_1_3G53810